Microbial metabolism in diverse environments - Streptomyces kanamyceticus (part 1 of 3)
KEGG pathway ska01120
Organism: Streptomyces kanamyceticus (Prokaryotes > Bacteria > Actinomycetota > Streptomyces)
Derived from the reference map by orthology, which does not show that the pathway is active here.
Class: Pathway map

Pentose phosphate pathway (Pentose phosphate cycle) (module M00004, complete in this genome)
1. beta-D-Glucose 6-phosphate <=> D-Glucono-1,5-lactone 6-phosphate. beta-D-Glucose 6-phosphate + NADP+ <=> D-Glucono-1,5-lactone 6-phosphate + NADPH + H+ (R02736, EC 1.1.1.363, 1.1.1.49). Catalysed by glucose-6-phosphate 1-dehydrogenase: CP970_33270. Alternatively: beta-D-Glucose 6-phosphate + NAD+ <=> D-Glucono-1,5-lactone 6-phosphate + NADH + H+ (R10907, EC 1.1.1.363). Catalysed by glucose-6-phosphate 1-dehydrogenase: CP970_33270.
2. D-Glucono-1,5-lactone 6-phosphate <=> 6-Phospho-D-gluconate. D-Glucono-1,5-lactone 6-phosphate + H2O <=> 6-Phospho-D-gluconate (R02035, EC 3.1.1.31). Catalysed by 6-phosphogluconolactonase: pgl (CP970_33260); 6-phosphogluconolactonase: CP970_00490.
3. 6-Phospho-D-gluconate <=> D-Ribulose 5-phosphate. 6-Phospho-D-gluconate + NADP+ <=> D-Ribulose 5-phosphate + CO2 + NADPH + H+ (R01528, EC 1.1.1.44). Catalysed by 6-phosphogluconate dehydrogenase: gnd (CP970_21395). Alternatively: 6-Phospho-D-gluconate + NAD+ <=> D-Ribulose 5-phosphate + CO2 + NADH + H+ (R10221, EC 1.1.1.343). Catalysed by 6-phosphogluconate dehydrogenase: gnd.
4. D-Ribulose 5-phosphate <=> D-Xylulose 5-phosphate (R01529, EC 5.1.3.1). Catalysed by ribulose-phosphate 3-epimerase: rpe (CP970_36550).
5. From the product of step 3: D-Ribulose 5-phosphate <=> D-Ribose 5-phosphate. D-Ribose 5-phosphate <=> D-Ribulose 5-phosphate (R01056, EC 5.3.1.6). Catalysed by ribose 5-phosphate isomerase B: CP970_28800.
6. D-Ribose 5-phosphate + D-Xylulose 5-phosphate <=> Sedoheptulose 7-phosphate + D-Glyceraldehyde 3-phosphate. Sedoheptulose 7-phosphate + D-Glyceraldehyde 3-phosphate <=> D-Ribose 5-phosphate + D-Xylulose 5-phosphate (R01641, EC 2.2.1.1). Catalysed by transketolase: CP970_04140, CP970_06320, CP970_33280.
7. Sedoheptulose 7-phosphate + D-Glyceraldehyde 3-phosphate <=> D-Erythrose 4-phosphate + D-Fructose 6-phosphate (R08575, EC 2.2.1.2). Catalysed by transaldolase: tal (CP970_33275).
8. D-Erythrose 4-phosphate + D-Xylulose 5-phosphate <=> D-Fructose 6-phosphate + D-Glyceraldehyde 3-phosphate. D-Fructose 6-phosphate + D-Glyceraldehyde 3-phosphate <=> D-Erythrose 4-phosphate + D-Xylulose 5-phosphate (R01067, EC 2.2.1.1). Catalysed by transketolase: CP970_04140, CP970_06320, CP970_33280.
9. D-Fructose 6-phosphate <=> alpha-D-Glucose 6-phosphate. alpha-D-Glucose 6-phosphate <=> D-Fructose 6-phosphate (R13199, EC 5.3.1.9). Catalysed by glucose-6-phosphate isomerase: CP970_33250.
10. alpha-D-Glucose 6-phosphate <=> beta-D-Glucose 6-phosphate (R02739, EC 5.3.1.9). Catalysed by glucose-6-phosphate isomerase: CP970_33250.

Ectoine biosynthesis, aspartate => ectoine (module M00033, complete in this genome)
1. L-Aspartate <=> 4-Phospho-L-aspartate. ATP + L-Aspartate <=> ADP + 4-Phospho-L-aspartate (R00480, EC 2.7.2.4). Catalysed by aspartate kinase: CP970_20200.
2. 4-Phospho-L-aspartate <=> L-Aspartate 4-semialdehyde. L-Aspartate 4-semialdehyde + Orthophosphate + NADP+ <=> 4-Phospho-L-aspartate + NADPH + H+ (R02291, EC 1.2.1.11). Catalysed by aspartate-semialdehyde dehydrogenase: CP970_20195, CP970_28700.
3. L-Aspartate 4-semialdehyde <=> L-2,4-Diaminobutanoate. L-Glutamate + L-Aspartate 4-semialdehyde <=> 2-Oxoglutarate + L-2,4-Diaminobutanoate (R06977, EC 2.6.1.76). Catalysed by diaminobutyrate-2-oxoglutarate transaminase: CP970_11345, ectB (CP970_33770).
4. L-2,4-Diaminobutanoate <=> N(gamma)-Acetyldiaminobutyrate. L-2,4-Diaminobutanoate + Acetyl-CoA <=> N(gamma)-Acetyldiaminobutyrate + CoA (R06978, EC 2.3.1.178). Catalysed by L-2,4-diaminobutyric acid acetyltransferase: ectA (CP970_33775).
5. N(gamma)-Acetyldiaminobutyrate <=> Ectoine. N(gamma)-Acetyldiaminobutyrate <=> H2O + Ectoine (R06979, EC 4.2.1.108). Catalysed by L-ectoine synthase: CP970_33765.

Assimilatory sulfate reduction, sulfate => H2S (module M00176, complete in this genome)
1. Sulfate <=> Adenylyl sulfate. ATP + Sulfate <=> Diphosphate + Adenylyl sulfate (R00529, EC 2.7.7.4). Catalysed by sulfate adenylyltransferase subunit 1: CP970_09300; sulfate adenylyltransferase subunit 2: cysD (CP970_09295).
2. Adenylyl sulfate <=> 3'-Phosphoadenylyl sulfate. ATP + Adenylyl sulfate <=> ADP + 3'-Phosphoadenylyl sulfate (R00509, EC 2.7.1.25). Catalysed by adenylylsulfate kinase: cysC (CP970_09290).
3. 3'-Phosphoadenylyl sulfate <=> Sulfite. Thioredoxin + 3'-Phosphoadenylyl sulfate <=> Thioredoxin disulfide + Sulfite + Adenosine 3',5'-bisphosphate (R02021, EC 1.8.4.8). Catalysed by phosphoadenosine phosphosulfate reductase: CP970_09285.
4. Sulfite <=> Hydrogen sulfide. Hydrogen sulfide + 3 NADP+ + 3 H2O <=> Sulfite + 3 NADPH + 3 H+ (R00858, EC 1.8.1.2). Catalysed by anaerobic sulfite reductase subunit B: CP970_03600. Alternatively: Hydrogen sulfide + 6 Oxidized ferredoxin + 3 H2O <=> Sulfite + 6 Reduced ferredoxin + 6 H+ (R00859, EC 1.8.7.1). Catalysed by sulfite reductase (ferredoxin): CP970_09275.

Dissimilatory nitrate reduction, nitrate => ammonia (module M00530, complete in this genome)
1. Nitrate <=> Nitrite. Nitrite + Acceptor + H2O <=> Nitrate + Reduced acceptor (R00798, EC 1.7.99.-). Catalysed by assimilatory nitrate reductase electron transfer subunit: CP970_29770; nitrate reductase / nitrite oxidoreductase, alpha subunit: CP970_05735, CP970_13215, CP970_14675; nitrate reductase / nitrite oxidoreductase, beta subunit: narH (CP970_05740), narH (CP970_13220), narH (CP970_14680); nitrate reductase gamma subunit: narI (CP970_05750), narI (CP970_13230), narI (CP970_14690). Alternatively: Nitrate + Hydroquinone <=> Nitrite + Quinone + H2O (R09497, EC 1.7.5.1). Catalysed by nitrate reductase / nitrite oxidoreductase, alpha subunit: CP970_05735, CP970_13215, CP970_14675; nitrate reductase / nitrite oxidoreductase, beta subunit: narH; nitrate reductase gamma subunit: narI.
2. Nitrite <=> Ammonia. Ammonia + 3 NAD+ + 2 H2O <=> Nitrite + 3 NADH + 3 H+ (R00787, EC 1.7.1.15). Catalysed by nitrite reductase (NADH) large subunit: CP970_25330, CP970_29765; nitrite reductase (NADH) small subunit: CP970_29760.

Phosphate acetyltransferase-acetate kinase pathway, acetyl-CoA => acetate (module M00579, complete in this genome)
1. Acetyl-CoA <=> Acetyl phosphate. Acetyl-CoA + Orthophosphate <=> CoA + Acetyl phosphate (R00230, EC 2.3.1.8). Catalysed by phosphate acetyltransferase: CP970_13340.
2. Acetyl phosphate <=> Acetate. ATP + Acetate <=> ADP + Acetyl phosphate (R00315, EC 2.7.2.1). Catalysed by acetate kinase: CP970_13345.

CAM (Crassulacean acid metabolism), dark (module M00168, complete in this genome)
1. Phosphoenolpyruvate + CO2 <=> Oxaloacetate. Orthophosphate + Oxaloacetate <=> H2O + Phosphoenolpyruvate + CO2 (R00345, EC 4.1.1.31). Catalysed by phosphoenolpyruvate carboxylase: CP970_25710.
2. Oxaloacetate <=> (S)-Malate. (S)-Malate + NAD+ <=> Oxaloacetate + NADH + H+ (R00342, EC 1.1.1.37). Catalysed by malate dehydrogenase: CP970_16700.

Reductive citrate cycle (Arnon-Buchanan cycle) (module M00173, partly present)
1. Acetyl-CoA <=> Pyruvate. 2 Reduced ferredoxin + Acetyl-CoA + CO2 + 2 H+ <=> 2 Oxidized ferredoxin + Pyruvate + CoA (R01196, EC 1.2.7.11). Catalysed by 2-oxoglutarate/2-oxoacid ferredoxin oxidoreductase subunit alpha: CP970_17690; 2-oxoglutarate/2-oxoacid ferredoxin oxidoreductase subunit beta: CP970_17695.
2. Pyruvate <=> Phosphoenolpyruvate. ATP + Pyruvate + Orthophosphate <=> AMP + Phosphoenolpyruvate + Diphosphate (R00206, EC 2.7.9.1). Catalysed by pyruvate, orthophosphate dikinase: CP970_29700.
3. Phosphoenolpyruvate <=> Oxaloacetate. Reaction R00345 (CP970_25710), as in step 1 of module M00168.
4. Oxaloacetate <=> (S)-Malate. Reaction R00342 (CP970_16700), as in step 2 of module M00168.
5. (S)-Malate <=> Fumarate. (S)-Malate <=> Fumarate + H2O (R01082, EC 4.2.1.2). Catalysed by fumarate hydratase, class I: CP970_15380; fumarate hydratase, class II: CP970_15390.
6. Fumarate <=> Succinate. Quinone + Succinate <=> Hydroquinone + Fumarate (R02164, EC 1.3.5.1). Catalysed by succinate dehydrogenase flavoprotein subunit: CP970_03040, CP970_15130, CP970_16455; succinate dehydrogenase iron-sulfur subunit: CP970_03035, CP970_15135, CP970_16460; succinate dehydrogenase cytochrome b subunit: CP970_03045, sdhC (CP970_16445); succinate dehydrogenase membrane anchor subunit: CP970_16450.
7. Succinate <=> Succinyl-CoA. ATP + Succinate + CoA <=> ADP + Orthophosphate + Succinyl-CoA (R00405, EC 6.2.1.5). Catalysed by succinyl-CoA synthetase alpha subunit: sucD (CP970_05370), sucD (CP970_16765); succinyl-CoA synthetase beta subunit: CP970_05375, CP970_16770.
8. Succinyl-CoA <=> 2-Oxoglutarate. 2 Reduced ferredoxin + Succinyl-CoA + CO2 + 2 H+ <=> 2 Oxidized ferredoxin + 2-Oxoglutarate + CoA (R01197, EC 1.2.7.11, 1.2.7.3). Catalysed by 2-oxoglutarate/2-oxoacid ferredoxin oxidoreductase subunit alpha: CP970_17690; 2-oxoglutarate/2-oxoacid ferredoxin oxidoreductase subunit beta: CP970_17695.
9. 2-Oxoglutarate <=> Isocitrate. Isocitrate + NADP+ <=> 2-Oxoglutarate + CO2 + NADPH + H+ (R00267, EC 1.1.1.42). Catalysed by isocitrate dehydrogenase: CP970_35840.
10. Isocitrate <=> cis-Aconitate. Isocitrate <=> cis-Aconitate + H2O (R01900, EC 4.2.1.3). Catalysed by aconitate hydratase A / 2-methylisocitrate dehydratase: acnA (CP970_10270).
11. cis-Aconitate <=> Citrate. Citrate <=> cis-Aconitate + H2O (R01325, EC 4.2.1.3). Catalysed by aconitate hydratase A / 2-methylisocitrate dehydratase: acnA.
12. Citrate <=> (3S)-Citryl-CoA. Reaction R01322. No gene is listed for this step.
13. (3S)-Citryl-CoA <=> Oxaloacetate + Acetyl-CoA. Reaction R00354. No gene is listed for this step.

Reductive pentose phosphate cycle (Calvin cycle) (module M00165, partly present)
1. CO2 + D-Ribulose 1,5-bisphosphate <=> 3-Phospho-D-glycerate. Reaction R00024. No gene is listed for this step.
2. 3-Phospho-D-glycerate <=> 3-Phospho-D-glyceroyl phosphate. ATP + 3-Phospho-D-glycerate <=> ADP + 3-Phospho-D-glyceroyl phosphate (R01512, EC 2.7.2.3). Catalysed by phosphoglycerate kinase: pgk (CP970_33230).
3. 3-Phospho-D-glyceroyl phosphate <=> D-Glyceraldehyde 3-phosphate. D-Glyceraldehyde 3-phosphate + Orthophosphate + NAD+ <=> 3-Phospho-D-glyceroyl phosphate + NADH + H+ (R01061, EC 1.2.1.12). Catalysed by glyceraldehyde 3-phosphate dehydrogenase (phosphorylating): CP970_08935, gap (CP970_33225).
4. D-Glyceraldehyde 3-phosphate <=> Glycerone phosphate (R01015, EC 5.3.1.1). Catalysed by triosephosphate isomerase (TIM): CP970_33235.
5. D-Glyceraldehyde 3-phosphate + Glycerone phosphate <=> D-Fructose 1,6-bisphosphate. D-Fructose 1,6-bisphosphate <=> Glycerone phosphate + D-Glyceraldehyde 3-phosphate (R01068, EC 4.1.2.13). Catalysed by fructose-bisphosphate aldolase, class II: CP970_20370, CP970_37965.
6. D-Fructose 1,6-bisphosphate <=> D-Fructose 6-phosphate. D-Fructose 1,6-bisphosphate + H2O <=> D-Fructose 6-phosphate + Orthophosphate (R00762, EC 3.1.3.11). Catalysed by fructose-1,6-bisphosphatase II: glpX (CP970_15365).
7. D-Fructose 6-phosphate + D-Glyceraldehyde 3-phosphate <=> D-Erythrose 4-phosphate + D-Xylulose 5-phosphate. Reaction R01067 (CP970_04140, CP970_06320, CP970_33280), as in step 8 of module M00004.
8. D-Erythrose 4-phosphate + Glycerone phosphate <=> Sedoheptulose 1,7-bisphosphate. Sedoheptulose 1,7-bisphosphate <=> Glycerone phosphate + D-Erythrose 4-phosphate (R01829, EC 4.1.2.13). Catalysed by fructose-bisphosphate aldolase, class II: CP970_20370, CP970_37965.
9. From the product of step 7: D-Erythrose 4-phosphate + D-Fructose 6-phosphate <=> Sedoheptulose 7-phosphate + D-Glyceraldehyde 3-phosphate. Reaction R08575 (tal), as in step 7 of module M00004.
10. From the product of step 8: Sedoheptulose 1,7-bisphosphate <=> Sedoheptulose 7-phosphate. Reaction R01845. No gene is listed for this step.
11. Sedoheptulose 7-phosphate + D-Glyceraldehyde 3-phosphate <=> D-Ribose 5-phosphate + D-Xylulose 5-phosphate. Reaction R01641 (CP970_04140, CP970_06320, CP970_33280), as in step 6 of module M00004.
12. D-Ribose 5-phosphate <=> D-Ribulose 5-phosphate. Reaction R01056 (CP970_28800), as in step 5 of module M00004.
13. From the product of step 11: D-Xylulose 5-phosphate <=> D-Ribulose 5-phosphate. Reaction R01529 (rpe), as in step 4 of module M00004.
14. D-Ribulose 5-phosphate <=> D-Ribulose 1,5-bisphosphate. Reaction R01523. No gene is listed for this step.

Lysine degradation, bacteria, L-lysine => glutarate => succinate/acetyl-CoA (module M00957, partly present)
1. L-Lysine <=> 5-Aminopentanamide. L-Lysine + Oxygen <=> 5-Aminopentanamide + CO2 + H2O (R00449, EC 1.13.12.2). Catalysed by lysine 2-monooxygenase: CP970_36610.
2. 5-Aminopentanamide <=> 5-Aminopentanoate. 5-Aminopentanamide + H2O <=> 5-Aminopentanoate + Ammonia (R02273, EC 3.5.1.30). Catalysed by 5-aminopentanamidase: CP970_36605.
3. 5-Aminopentanoate <=> 5-Oxopentanoate. 5-Aminopentanoate + 2-Oxoglutarate <=> 5-Oxopentanoate + L-Glutamate (R02274, EC 2.6.1.48). Catalysed by 4-aminobutyrate aminotransferase / (S)-3-amino-2-methylpropionate transaminase / 5-aminovalerate transaminase: gabT (CP970_11905).
4. 5-Oxopentanoate <=> Glutarate. 5-Oxopentanoate + NAD+ + H2O <=> Glutarate + NADH + H+ (R02401, EC 1.2.1.20). Catalysed by succinate-semialdehyde dehydrogenase / glutarate-semialdehyde dehydrogenase: CP970_03495, CP970_16965.
5. Glutarate + 2-Oxoglutarate <=> (S)-2-Hydroxyglutarate + Succinate. Reaction R12216. No gene is listed for this step.
6. (S)-2-Hydroxyglutarate <=> 2-Oxoglutarate. (S)-2-Hydroxyglutarate + Quinone <=> 2-Oxoglutarate + Hydroquinone (R12217, EC 1.1.5.13). Catalysed by (S)-2-hydroxyglutarate dehydrogenase: CP970_22940.
7. From the product of step 4: Glutarate <=> Glutaryl-CoA. Reaction R13035. No gene is listed for this step.
8. Glutaryl-CoA <=> Crotonoyl-CoA. Glutaryl-CoA + Electron-transferring flavoprotein <=> Crotonoyl-CoA + Reduced electron-transferring flavoprotein + CO2 (R02488, EC 1.3.8.6). Catalysed by glutaryl-CoA dehydrogenase: CP970_34485.
9. Crotonoyl-CoA <=> (S)-3-Hydroxybutanoyl-CoA. (S)-3-Hydroxybutanoyl-CoA <=> Crotonoyl-CoA + H2O (R03026, EC 4.2.1.17). Catalysed by enoyl-CoA hydratase: CP970_01505, CP970_13090; 3-hydroxyacyl-CoA dehydrogenase / enoyl-CoA hydratase / 3-hydroxybutyryl-CoA epimerase: CP970_04590.
10. (S)-3-Hydroxybutanoyl-CoA <=> Acetoacetyl-CoA. (S)-3-Hydroxybutanoyl-CoA + NAD+ <=> Acetoacetyl-CoA + NADH + H+ (R01975, EC 1.1.1.35). Catalysed by 3-hydroxyacyl-CoA dehydrogenase / enoyl-CoA hydratase / 3-hydroxybutyryl-CoA epimerase: CP970_04590.
11. Acetoacetyl-CoA <=> Acetyl-CoA. 2 Acetyl-CoA <=> CoA + Acetoacetyl-CoA (R00238, EC 2.3.1.16, 2.3.1.9). Catalysed by acetyl-CoA C-acetyltransferase: CP970_01105, CP970_04595, CP970_04915, CP970_13515, CP970_18370, CP970_25980, CP970_30580; acetyl-CoA acyltransferase: CP970_04915, CP970_30580, CP970_10045, CP970_30715, CP970_37545.

Phenylacetate degradation, phenylaxetate => acetyl-CoA/succinyl-CoA (module M00878, partly present)
1. Phenylacetic acid <=> Phenylacetyl-CoA. ATP + Phenylacetic acid + CoA <=> AMP + Diphosphate + Phenylacetyl-CoA (R02539, EC 6.2.1.30). Catalysed by phenylacetate-CoA ligase: paaF (CP970_01150).
2. Phenylacetyl-CoA <=> 2-(1,2-Epoxy-1,2-dihydrophenyl)acetyl-CoA. Phenylacetyl-CoA + Oxygen + NADPH + H+ <=> 2-(1,2-Epoxy-1,2-dihydrophenyl)acetyl-CoA + H2O + NADP+ (R09838, EC 1.14.13.149). Catalysed by ring-1,2-phenylacetyl-CoA epoxidase subunit PaaA: CP970_21070; ring-1,2-phenylacetyl-CoA epoxidase subunit PaaB: CP970_21075; ring-1,2-phenylacetyl-CoA epoxidase subunit PaaC: paaI (CP970_21080); ring-1,2-phenylacetyl-CoA epoxidase subunit PaaD: paaJ (CP970_21085); ring-1,2-phenylacetyl-CoA epoxidase subunit PaaE: CP970_21090.
3. 2-(1,2-Epoxy-1,2-dihydrophenyl)acetyl-CoA <=> 2-Oxepin-2(3H)-ylideneacetyl-CoA (R09837, EC 5.3.3.18). Catalysed by 2-(1,2-epoxy-1,2-dihydrophenyl)acetyl-CoA isomerase: CP970_14910, CP970_24595.
4. 2-Oxepin-2(3H)-ylideneacetyl-CoA <=> 3-Oxo-5,6-dehydrosuberyl-CoA semialdehyde. Reaction R09836. No gene is listed for this step.
5. 3-Oxo-5,6-dehydrosuberyl-CoA semialdehyde <=> 3-Oxo-5,6-dehydrosuberyl-CoA. Reaction R09820. No gene is listed for this step.
6. 3-Oxo-5,6-dehydrosuberyl-CoA <=> 5-Carboxy-2-pentenoyl-CoA. 3-Oxo-5,6-dehydrosuberyl-CoA + CoA <=> 5-Carboxy-2-pentenoyl-CoA + Acetyl-CoA (R09839, EC 2.3.1.223). Catalysed by 2-(1,2-epoxy-1,2-dihydrophenyl)acetyl-CoA isomerase: CP970_14910, CP970_24595.
7. 5-Carboxy-2-pentenoyl-CoA <=> (3S)-3-Hydroxyadipyl-CoA. 5-Carboxy-2-pentenoyl-CoA + H2O <=> (3S)-3-Hydroxyadipyl-CoA (R06942, EC 4.2.1.17). Catalysed by enoyl-CoA hydratase: CP970_01505, CP970_13090; 3-hydroxyacyl-CoA dehydrogenase / enoyl-CoA hydratase / 3-hydroxybutyryl-CoA epimerase: CP970_04590.
8. (3S)-3-Hydroxyadipyl-CoA <=> 3-Oxoadipyl-CoA. (3S)-3-Hydroxyadipyl-CoA + NAD+ <=> 3-Oxoadipyl-CoA + NADH + H+ (R06941, EC 1.1.1.157, 1.1.1.35). Catalysed by 3-hydroxybutyryl-CoA dehydrogenase: CP970_06730, CP970_13590, CP970_21045, CP970_35775; 3-hydroxyacyl-CoA dehydrogenase / enoyl-CoA hydratase / 3-hydroxybutyryl-CoA epimerase: CP970_04590.
9. 3-Oxoadipyl-CoA <=> Succinyl-CoA. Succinyl-CoA + Acetyl-CoA <=> CoA + 3-Oxoadipyl-CoA (R00829, EC 2.3.1.16). Catalysed by acetyl-CoA acyltransferase: CP970_04915, CP970_30580, CP970_10045, CP970_30715, CP970_37545.

Formaldehyde assimilation, serine pathway (module M00346, partly present)
1. Glycine <=> L-Serine. 5,10-Methylenetetrahydrofolate + Glycine + H2O <=> Tetrahydrofolate + L-Serine (R00945, EC 2.1.2.1). Catalysed by glycine hydroxymethyltransferase: CP970_12985, CP970_13690, CP970_16580.
2. L-Serine <=> Hydroxypyruvate. L-Serine + Glyoxylate <=> Hydroxypyruvate + Glycine (R00588, EC 2.6.1.45). Catalysed by alanine-glyoxylate transaminase / serine-glyoxylate transaminase / serine-pyruvate transaminase: CP970_39270.
3. Hydroxypyruvate <=> D-Glycerate. Reaction R01388. No gene is listed for this step.
4. D-Glycerate <=> 2-Phospho-D-glycerate. D-Glycerate + ATP <=> 2-Phospho-D-glycerate + ADP (R08572, EC 2.7.1.165). Catalysed by glycerate 2-kinase: CP970_06800, CP970_31930.
5. 2-Phospho-D-glycerate <=> Phosphoenolpyruvate. 2-Phospho-D-glycerate <=> Phosphoenolpyruvate + H2O (R00658, EC 4.2.1.11). Catalysed by enolase 1/2/3: CP970_25900.
6. Phosphoenolpyruvate <=> Oxaloacetate. Reaction R00345 (CP970_25710), as in step 1 of module M00168.
7. Oxaloacetate <=> (S)-Malate. Reaction R00342 (CP970_16700), as in step 2 of module M00168.
8. (S)-Malate <=> L-Malyl-CoA. Reaction R01256. No gene is listed for this step.
9. L-Malyl-CoA <=> Glyoxylate. Reaction R00473. No gene is listed for this step.
10. Glyoxylate <=> Glycine. Reaction R00588 (CP970_39270), as in step 2 of module M00346.

F420 biosynthesis, archaea (module M00378, partly present)
1. 5-Amino-6-(1-D-ribitylamino)uracil <=> 5-Amino-5-(4-hydroxybenzyl)-6-(D-ribitylimino)-5,6-dihydrouracil. 5-Amino-6-(1-D-ribitylamino)uracil + L-Tyrosine + S-Adenosyl-L-methionine <=> 5-Amino-5-(4-hydroxybenzyl)-6-(D-ribitylimino)-5,6-dihydrouracil + Iminoglycine + L-Methionine + 5'-Deoxyadenosine (R12161, EC 2.5.1.147). Catalysed by FO synthase: CP970_24850.
2. 5-Amino-5-(4-hydroxybenzyl)-6-(D-ribitylimino)-5,6-dihydrouracil <=> 7,8-Didemethyl-8-hydroxy-5-deazariboflavin. 5-Amino-5-(4-hydroxybenzyl)-6-(D-ribitylimino)-5,6-dihydrouracil + S-Adenosyl-L-methionine <=> 7,8-Didemethyl-8-hydroxy-5-deazariboflavin + Ammonia + L-Methionine + 5'-Deoxyadenosine (R12162, EC 4.3.1.32). Catalysed by FO synthase: CP970_24850.
3. New starting compound: (2S)-2-Phospholactate <=> (2S)-Lactyl-2-diphospho-5'-guanosine. (2S)-2-Phospholactate + GTP <=> (2S)-Lactyl-2-diphospho-5'-guanosine + Diphosphate (R09397, EC 2.7.7.68). Catalysed by 2-phospho-L-lactate/phosphoenolpyruvate guanylyltransferase: cofC (CP970_12385).
4. (2S)-Lactyl-2-diphospho-5'-guanosine + 7,8-Didemethyl-8-hydroxy-5-deazariboflavin <=> Coenzyme F420-0. 7,8-Didemethyl-8-hydroxy-5-deazariboflavin + (2S)-Lactyl-2-diphospho-5'-guanosine <=> Coenzyme F420-0 + GMP (R09398, EC 2.7.8.28). Catalysed by LPPG:FO 2-phospho-L-lactate transferase: CP970_26370.
5. Coenzyme F420-0 <=> Coenzyme F420-1. Coenzyme F420-0 + GTP + L-Glutamate <=> Coenzyme F420-1 + GDP + Orthophosphate (R09399, EC 6.3.2.31). Catalysed by dehydro coenzyme F420 reductase / coenzyme F420-0:L-glutamate ligase / coenzyme F420-1:gamma-L-glutamate ligase: CP970_26365.
6. Coenzyme F420-1 <=> Coenzyme F420. Coenzyme F420-1 + GTP + L-Glutamate <=> Coenzyme F420 + GDP + Orthophosphate (R09400, EC 6.3.2.34). Catalysed by dehydro coenzyme F420 reductase / coenzyme F420-0:L-glutamate ligase / coenzyme F420-1:gamma-L-glutamate ligase: CP970_26365.

Semi-phosphorylative Entner-Doudoroff pathway, gluconate => glycerate-3P (module M00308, partly present)
1. D-Gluconic acid <=> 2-Dehydro-3-deoxy-D-gluconate. Reaction R01538. No gene is listed for this step.
2. 2-Dehydro-3-deoxy-D-gluconate <=> 2-Dehydro-3-deoxy-6-phospho-D-gluconate. ATP + 2-Dehydro-3-deoxy-D-gluconate <=> ADP + 2-Dehydro-3-deoxy-6-phospho-D-gluconate (R01541, EC 2.7.1.45). Catalysed by 2-dehydro-3-deoxygluconokinase: CP970_15620, CP970_30310.
3. 2-Dehydro-3-deoxy-6-phospho-D-gluconate <=> D-Glyceraldehyde 3-phosphate + Pyruvate (R05605, EC 4.1.2.14). Catalysed by 2-dehydro-3-deoxyphosphogluconate aldolase / (4S)-4-hydroxy-2-oxoglutarate aldolase: CP970_30315, eda (CP970_30795).
4. D-Glyceraldehyde 3-phosphate <=> 3-Phospho-D-glyceroyl phosphate. Reaction R01061 (CP970_08935, gap), as in step 3 of module M00165.
5. 3-Phospho-D-glyceroyl phosphate <=> 3-Phospho-D-glycerate. Reaction R01512 (pgk), as in step 2 of module M00165.

Further reactions
- Acetyl-CoA <=> Malonyl-CoA. ATP + Acetyl-CoA + HCO3- <=> ADP + Orthophosphate + Malonyl-CoA (R00742, EC 6.4.1.2). Catalysed by acetyl-CoA carboxylase, biotin carboxylase subunit: CP970_07325; acetyl-CoA carboxylase biotin carboxyl carrier protein: CP970_07305; acetyl-CoA/propionyl-CoA/long-chain acyl-CoA carboxylase, biotin carboxylase, biotin carboxyl carrier protein: CP970_16000.
- 3-Hydroxypropionyl-CoA <=> Propenoyl-CoA. 3-Hydroxypropionyl-CoA <=> Propenoyl-CoA + H2O (R03045, EC 4.2.1.17). Catalysed by enoyl-CoA hydratase: CP970_01505, CP970_13090; 3-hydroxyacyl-CoA dehydrogenase / enoyl-CoA hydratase / 3-hydroxybutyryl-CoA epimerase: CP970_04590.
- Propanoyl-CoA <=> (S)-Methylmalonyl-CoA. ATP + Propanoyl-CoA + HCO3- <=> ADP + Orthophosphate + (S)-Methylmalonyl-CoA (R01859, EC 6.4.1.3). Catalysed by acetyl-CoA/propionyl-CoA/long-chain acyl-CoA carboxylase, biotin carboxylase, biotin carboxyl carrier protein: CP970_16000; propionyl-CoA/long-chain acyl-CoA carboxylase carboxyl transferase subunit: CP970_15980; acyl-CoA carboxylase epsilon subunit: CP970_15985.
- (S)-Methylmalonyl-CoA <=> (R)-Methylmalonyl-CoA. (R)-Methylmalonyl-CoA <=> (S)-Methylmalonyl-CoA (R02765, EC 5.1.99.1). Catalysed by methylmalonyl-CoA/ethylmalonyl-CoA epimerase: mce (CP970_13520).
- (R)-Methylmalonyl-CoA <=> Succinyl-CoA (R00833, EC 5.4.99.2). Catalysed by methylmalonyl-CoA mutase: CP970_40850, CP970_40855; methylmalonyl-CoA mutase, N-terminal domain: CP970_16355.
- 2-Hydroxymuconate <=> gamma-Oxalocrotonate (R03966, EC 5.3.2.6). Catalysed by 4-oxalocrotonate tautomerase: CP970_03435, CP970_08530.
- Acetaldehyde <=> Acetyl-CoA. Acetaldehyde + CoA + NAD+ <=> Acetyl-CoA + NADH + H+ (R00228, EC 1.2.1.10). Catalysed by acetaldehyde dehydrogenase / alcohol dehydrogenase: CP970_34560.
- 2-Hydroxy-5-methyl-cis,cis-muconate <=> 2-Oxo-5-methyl-cis-muconate (R05389, EC 5.3.2.6). Catalysed by 4-oxalocrotonate tautomerase: CP970_03435, CP970_08530.
- (2S)-Ethylmalonyl-CoA <=> (2R)-Ethylmalonyl-CoA (R09979, EC 5.1.99.1). Catalysed by methylmalonyl-CoA/ethylmalonyl-CoA epimerase: mce.
- (2R)-Ethylmalonyl-CoA <=> (2S)-Methylsuccinyl-CoA (R09292, EC 5.4.99.63). Catalysed by ethylmalonyl-CoA mutase: CP970_06745.
- Oxaloacetate + Acetyl-CoA <=> Citrate. Citrate + CoA <=> Acetyl-CoA + H2O + Oxaloacetate (R00351, EC 2.3.3.1). Catalysed by citrate synthase: CP970_11090, CP970_11095, CP970_24400, CP970_28100.
- Isocitrate <=> Oxalosuccinate. Isocitrate + NADP+ <=> Oxalosuccinate + NADPH + H+ (R01899, EC 1.1.1.42). Catalysed by isocitrate dehydrogenase: CP970_35840.
- Oxalosuccinate <=> 2-Oxoglutarate. Oxalosuccinate <=> 2-Oxoglutarate + CO2 (R00268, EC 1.1.1.42). Catalysed by isocitrate dehydrogenase: CP970_35840.
- 2-Oxoglutarate <=> L-Glutamate. L-Glutamate + NADP+ + H2O <=> 2-Oxoglutarate + Ammonia + NADPH + H+ (R00248, EC 1.4.1.13). Catalysed by glutamate synthase (NADPH) large chain: CP970_32570; glutamate synthase (NADPH) small chain: CP970_32575.
- L-Glutamate <=> L-threo-3-Methylaspartate. L-threo-3-Methylaspartate <=> L-Glutamate (R00262, EC 5.4.99.1). Catalysed by methylaspartate mutase sigma subunit: CP970_10810, CP970_40355; methylaspartate mutase epsilon subunit: CP970_10805, CP970_40360.
- L-2-Aminoadipate 6-semialdehyde <=> L-2-Aminoadipate (R13037). Catalysed by L-aminoadipate-semialdehyde dehydrogenase: CP970_00080.
- trans-Cinnamate <=> cis-3-(3-Carboxyethenyl)-3,5-cyclohexadiene-1,2-diol. trans-Cinnamate + Oxygen + NADH + H+ <=> cis-3-(3-Carboxyethenyl)-3,5-cyclohexadiene-1,2-diol + NAD+ (R06783, EC 1.14.12.19). Catalysed by 3-phenylpropionate/trans-cinnamate dioxygenase ferredoxin reductase component: CP970_01370, CP970_29695, CP970_29855, CP970_32135; 3-phenylpropionate/trans-cinnamate dioxygenase ferredoxin component: CP970_33355, CP970_37130.
